192222.6 (emmamglass/ProbioticsAndWomensHealth): Drug metabolism - cytochrome P450
Organism: Campylobacter jejuni subsp. jejuni NCTC 11168 = ATCC 700819
3 reactions and 1 gene.
The model file names no subsystems; reactions are grouped by the subsystem or pathway that their identifiers have in BiGG, VMH, KEGG or MetaCyc, so a group may be only a fragment of its pathway.
Gene identifiers with a prefix, such as xyl:ET495_11770, appear to be sequence matches in KEGG and can belong to other species.

1. 2-phenyl-1,3-propanediol monocarbamate:NAD+ oxidoreductase (rxn11834_c), EC 1.1.1.1
   2-Phenyl-1,3-propanediol monocarbamate + NAD ⇌ 3-Carbamoyl-2-phenylpropionaldehyde + NADH + H+  (cytosol)
   Genes: xyl:ET495_11770

2. 4-hydroxy-5-phenyltetrahydro-1,3-oxazin-2-one:NAD+ oxidoreductase (rxn11838_c), EC 1.1.1.1
   4-Hydroxy-5-phenyltetrahydro-1,3-oxazin-2-one + NAD → 5-Phenyl-1,3-oxazinane-2,4-dione + NADH + H+  (cytosol)
   Genes: xyl:ET495_11770

3. alcophosphamide:NAD+ oxidoreductase (rxn11809_c), EC 1.1.1.1
   Aldophosphamide + NADH + H+ ⇌ Alcophosphamide + NAD  (cytosol)
   Genes: xyl:ET495_11770